AGORA2 Mycobacterium abscessus M139: Tyrosine metabolism
Organism: Mycobacterium abscessus M139
6 reactions and 13 genes.
Reactions are grouped by the subsystem they have in other AGORA2 strains.

1. 5 carboxy 2 oxohept 3 enedioate decarboxylation, EC 4.1.1.68
   5-Carboxy-2-oxohept-3-enedioate + H+ => 2-Hydroxyhepta-2-4-dienedioate + CO2  (cytoplasm)
   Genes: Y1C_RS0100460
   MetaNetX MNXR85217

2. 2-hydroxyhepta-2,4-diene-1,7-dioate isomerase, EC 4.1.1.68
   2-Hydroxyhepta-2-4-dienedioate <=> 2-Oxohept-3-ene-1,7-dioate  (cytoplasm)
   Genes: Y1C_RS0100460
   MetaNetX MNXR85184

3. Arogenate dehydrogenase (NAD+), EC 1.3.1.43
   L-Arogenate + NAD+ <=> CO2 + NADH + L-tyrosine  (cytoplasm)
   Genes: 1175632.3.3999_22.peg
   MetaNetX MNXR7251

4. Arogenate dehydrogenase (NADP+), EC 1.3.1.78
   L-Arogenate + NADP+ <=> CO2 + NADPH + L-tyrosine  (cytoplasm)
   Genes: Y1C_RS0119960
   MetaNetX MNXR8606

5. Tyrosine Transaminase, EC 2.6.1.1, 2.6.1.5, 2.6.1.57, 2.6.1.9
   2-Oxoglutarate + L-tyrosine <=> 3-(4-hydroxyphenyl)pyruvate + L-glutamate  (cytoplasm)
   Genes: 1175632.3.1045_20.peg or 1175632.3.1643_17.peg or 1175632.3.168_21.peg or 1175632.3.2542_21.peg or 1175632.3.2567_21.peg or 1175632.3.3168_21.peg or 1175632.3.354_21.peg or 1175632.3.3929_21.peg or 1175632.3.3956_17.peg
   KEGG R00734; MetaNetX MNXR105000

6. Tyramine:Oxygen Oxidoreductase (Deaminating) (Flavin-Containing) (Cytosol), EC 1.4.3.21, 1.4.3.4, 1.4.9.2, 1.4.99.4
   H2O + O2 + Tyramine => (4-hydroxyphenyl)acetaldehyde + Hydrogen peroxide + Ammonium  (cytoplasm)
   Genes: Y1C_RS0121350
   KEGG R02382; MetaNetX MNXR104996

Genes: Y1C_RS0100460, 1175632.3.3999_22.peg, Y1C_RS0119960, Y1C_RS0121350, 1175632.3.1045_20.peg, 1175632.3.1643_17.peg, 1175632.3.168_21.peg, 1175632.3.2542_21.peg, 1175632.3.2567_21.peg, 1175632.3.3168_21.peg, 1175632.3.354_21.peg, 1175632.3.3929_21.peg, 1175632.3.3956_17.peg